De Novo Triacylglycerol Biosynthesis TG(15:0/16:1(9Z)/22:1(13Z)) (SMP0088826, PW089845)

Organism: Rattus norvegicus
Category: Metabolic

Description:
A triglyceride (TG, triacylglycerol, TAG, or triacylglyceride) is an ester derived from glycerol and three fatty acids. Triglycerides are the main constituents of body fat in humans and other animals, as well as vegetable fat. They are also present in the blood to enable the bidirectional transference of adipose fat and blood glucose from the liver, and are a major component of human skin oils (Wikipedia). De novo biosynthesis of triglycerides is also known as the phosphatidic acid pathway, and it is mainly associated with the liver and adipose tissue. All membrane-localized enzymes are coloured dark green in the image. First, dihydroxyacetone phosphate (or glycerone phosphate) from glycolysis is used by the cytosolic enzyme glycerol-3-phosphate dehydrogenase [NAD(+)] to synthesize sn-glycerol 3-phosphate. Second, the mitochondrial outer membrane enzyme glycerol-3-phosphate acyltransferase esterifies an acyl-group to the sn-1 position of sn-glycerol 3-phosphate to form 1-acyl-sn-glycerol 3-phosphate (lysophosphatidic acid or LPA). The next three steps are localized to the endoplasmic reticulum membrane. The enzyme 1-acyl-sn-glycerol-3-phosphate acyltransferase converts LPA into phosphatidic acid (1,2-diacyl-sn-glycerol 3-phosphate) by esterifying an acyl-group to the sn-2 position of the glycerol backbone. Next, magnesium-dependent phosphatidate phosphatase catalyzes the conversion of phosphatidic acid into diacylglycerol. Last, the enzyme diacylglycerol O-acyltransferase synthesizes triacylglycerol from diacylglycerol and a fatty acyl-CoA.

Proteins:
Glycerol-3-phosphate dehydrogenase [NAD(+)] (Gpd1l, D3ZAP9); Glycerol-3-phosphate acyltransferase 2, mitochondrial (Gpat2, D3ZI76); 1-acylglycerol-3-phosphate O-acyltransferase 1; Lipin 2; Diacylglycerol O-acyltransferase 1 (Dgat1, Q9ERM3)

Metabolites:
Coenzyme A; DG(15:0/16:1(9Z)/0:0); Dihydroxyacetone phosphate; Erucoyl-CoA; Glycerol 3-phosphate; Hydrogen Ion; LPA(15:0/0:0); NAD; NADH; PA(15:0/16:1(9Z)); Palmitoleyl-CoA; Pentadecanoyl-CoA; Phosphate; TG(15:0/16:1(9Z)/22:1(13Z)); Water

Reactions and transport:
1. NADH + Dihydroxyacetone phosphate + Hydrogen Ion => NAD + Glycerol 3-phosphate; catalyst: Glycerol-3-phosphate dehydrogenase [NAD(+)], cytoplasmic (Gpd1l)
2. Pentadecanoyl-CoA + Glycerol 3-phosphate => Coenzyme A + LPA(15:0/0:0); catalyst: Glycerol-3-phosphate acyltransferase 2, mitochondrial (Gpat2)
3. Transport: LPA(15:0/0:0) [Mitochondrial Outer Membrane] => LPA(15:0/0:0) [Endoplasmic Reticulum Membrane]
4. LPA(15:0/0:0) + Palmitoleyl-CoA => Coenzyme A + PA(15:0/16:1(9Z)); catalyst: 1-acylglycerol-3-phosphate O-acyltransferase 1
5. Water + PA(15:0/16:1(9Z)) => DG(15:0/16:1(9Z)/0:0) + Phosphate; catalyst: Lipin 2
6. DG(15:0/16:1(9Z)/0:0) + Erucoyl-CoA => Coenzyme A + TG(15:0/16:1(9Z)/22:1(13Z)); catalyst: Diacylglycerol O-acyltransferase (Dgat1)

Linked pathways:
Glycolysis via Dihydroxyacetone phosphate